# Biosynthesis of amino acids - Paenibacillus beijingensis
KEGG pathway pbj01230
Organism: Paenibacillus beijingensis (Prokaryotes > Bacteria > Bacilli > Paenibacillus)
Derived from the reference map by orthology, which does not show that the pathway is active here.
Class: Pathway map

Valine/isoleucine biosynthesis, pyruvate => valine / 2-oxobutanoate => isoleucine (module M00019, complete in this genome):
1. Pyruvate => (S)-2-Acetolactate. (S)-2-Acetolactate + CO2 <=> 2 Pyruvate (R00226, EC 2.2.1.6). Catalysed by acetolactate synthase I/II/III large subunit: VN24_02405, VN24_22045; acetolactate synthase I/III small subunit: VN24_02400, VN24_17490.
2. (S)-2-Acetolactate <=> 3-Hydroxy-3-methyl-2-oxobutanoic acid (R05071, EC 1.1.1.86). Catalysed by ketol-acid reductoisomerase: VN24_02395.
3. 3-Hydroxy-3-methyl-2-oxobutanoic acid => (R)-2,3-Dihydroxy-3-methylbutanoate. (R)-2,3-Dihydroxy-3-methylbutanoate + NADP+ <=> 3-Hydroxy-3-methyl-2-oxobutanoic acid + NADPH + H+ (R04440, EC 1.1.1.86). Catalysed by ketol-acid reductoisomerase: VN24_02395.
  Alternative to steps 2-3: (S)-2-Acetolactate => (R)-2,3-Dihydroxy-3-methylbutanoate. (R)-2,3-Dihydroxy-3-methylbutanoate + NADP+ <=> (S)-2-Acetolactate + NADPH + H+ (R04439, EC 1.1.1.86). Catalysed by ketol-acid reductoisomerase: VN24_02395.
4. (R)-2,3-Dihydroxy-3-methylbutanoate => 3-Methyl-2-oxobutanoic acid. (R)-2,3-Dihydroxy-3-methylbutanoate <=> 3-Methyl-2-oxobutanoic acid + H2O (R04441, EC 4.2.1.9). Catalysed by dihydroxy-acid dehydratase: VN24_16800, VN24_18100.
5. 3-Methyl-2-oxobutanoic acid <=> L-Valine. L-Valine + 2-Oxoglutarate <=> 3-Methyl-2-oxobutanoic acid + L-Glutamate (R01214, EC 2.6.1.42). Catalysed by branched-chain amino acid aminotransferase: VN24_13915.
6. New starting compound: 2-Oxobutanoate => (S)-2-Aceto-2-hydroxybutanoate. Pyruvate + 2-Oxobutanoate <=> (S)-2-Aceto-2-hydroxybutanoate + CO2 (R08648, EC 2.2.1.6). Catalysed by acetolactate synthase I/II/III large subunit: VN24_02405, VN24_22045; acetolactate synthase I/III small subunit: VN24_02400, VN24_17490.
7. (S)-2-Aceto-2-hydroxybutanoate <=> (R)-3-Hydroxy-3-methyl-2-oxopentanoate (R05069, EC 1.1.1.86). Catalysed by ketol-acid reductoisomerase: VN24_02395.
8. (R)-3-Hydroxy-3-methyl-2-oxopentanoate => (R)-2,3-Dihydroxy-3-methylpentanoate. (R)-2,3-Dihydroxy-3-methylpentanoate + NADP+ <=> (R)-3-Hydroxy-3-methyl-2-oxopentanoate + NADPH + H+ (R05068, EC 1.1.1.86). Catalysed by ketol-acid reductoisomerase: VN24_02395.
9. (R)-2,3-Dihydroxy-3-methylpentanoate => (S)-3-Methyl-2-oxopentanoic acid. (R)-2,3-Dihydroxy-3-methylpentanoate <=> (S)-3-Methyl-2-oxopentanoic acid + H2O (R05070, EC 4.2.1.9). Catalysed by dihydroxy-acid dehydratase: VN24_16800, VN24_18100.
10. (S)-3-Methyl-2-oxopentanoic acid <=> L-Isoleucine. L-Isoleucine + 2-Oxoglutarate <=> (S)-3-Methyl-2-oxopentanoic acid + L-Glutamate (R02199, EC 2.6.1.42). Catalysed by branched-chain amino acid aminotransferase: VN24_13915.

Lysine biosynthesis, acetyl-DAP pathway, aspartate => lysine (module M00525, complete in this genome):
1. L-Aspartate => 4-Phospho-L-aspartate. ATP + L-Aspartate <=> ADP + 4-Phospho-L-aspartate (R00480, EC 2.7.2.4). Catalysed by aspartate kinase: VN24_21145, VN24_25325.
2. 4-Phospho-L-aspartate => L-Aspartate 4-semialdehyde. L-Aspartate 4-semialdehyde + Orthophosphate + NADP+ <=> 4-Phospho-L-aspartate + NADPH + H+ (R02291, EC 1.2.1.11). Catalysed by aspartate-semialdehyde dehydrogenase: VN24_21140, VN24_22800.
3. L-Aspartate 4-semialdehyde => (2S,4S)-4-Hydroxy-2,3,4,5-tetrahydrodipicolinate. L-Aspartate 4-semialdehyde + Pyruvate <=> (2S,4S)-4-Hydroxy-2,3,4,5-tetrahydrodipicolinate + H2O (R10147, EC 4.3.3.7). Catalysed by 4-hydroxy-tetrahydrodipicolinate synthase: VN24_09550, VN24_21150.
4. (2S,4S)-4-Hydroxy-2,3,4,5-tetrahydrodipicolinate => 2,3,4,5-Tetrahydrodipicolinate. 2,3,4,5-Tetrahydrodipicolinate + NAD+ + H2O <=> (2S,4S)-4-Hydroxy-2,3,4,5-tetrahydrodipicolinate + NADH + H+ (R04198, EC 1.17.1.8). Catalysed by 4-hydroxy-tetrahydrodipicolinate reductase: VN24_24585. Alternatively: 2,3,4,5-Tetrahydrodipicolinate + NADP+ + H2O <=> (2S,4S)-4-Hydroxy-2,3,4,5-tetrahydrodipicolinate + NADPH + H+ (R04199, EC 1.17.1.8). Catalysed by 4-hydroxy-tetrahydrodipicolinate reductase: VN24_24585.
5. 2,3,4,5-Tetrahydrodipicolinate => N-Acetyl-L-2-amino-6-oxopimelate. 2,3,4,5-Tetrahydrodipicolinate + Acetyl-CoA + H2O <=> N-Acetyl-L-2-amino-6-oxopimelate + CoA (R04364, EC 2.3.1.89). Catalysed by tetrahydrodipicolinate N-acetyltransferase: VN24_08895.
6. N-Acetyl-L-2-amino-6-oxopimelate => N6-Acetyl-LL-2,6-diaminoheptanedioate. N6-Acetyl-LL-2,6-diaminoheptanedioate + 2-Oxoglutarate <=> N-Acetyl-L-2-amino-6-oxopimelate + L-Glutamate (R04467, EC 2.6.1.-). Catalysed by aminotransferase: VN24_08885.
7. N6-Acetyl-LL-2,6-diaminoheptanedioate => LL-2,6-Diaminoheptanedioate. N6-Acetyl-LL-2,6-diaminoheptanedioate + H2O <=> Acetate + LL-2,6-Diaminoheptanedioate (R02733, EC 3.5.1.47). Catalysed by N-acetyldiaminopimelate deacetylase: VN24_08890.
8. LL-2,6-Diaminoheptanedioate <=> meso-2,6-Diaminoheptanedioate (R02735, EC 5.1.1.7). Catalysed by diaminopimelate epimerase: VN24_20095.
9. meso-2,6-Diaminoheptanedioate => L-Lysine. meso-2,6-Diaminoheptanedioate <=> L-Lysine + CO2 (R00451, EC 4.1.1.20). Catalysed by diaminopimelate decarboxylase: VN24_25040.

Methionine biosynthesis, aspartate => homoserine => methionine (module M00017, complete in this genome):
1. L-Aspartate => 4-Phospho-L-aspartate. Reaction R00480 (VN24_21145, VN24_25325), as in step 1 of module M00525.
2. 4-Phospho-L-aspartate => L-Aspartate 4-semialdehyde. Reaction R02291 (VN24_21140, VN24_22800), as in step 2 of module M00525.
3. L-Aspartate 4-semialdehyde => L-Homoserine. L-Homoserine + NAD+ <=> L-Aspartate 4-semialdehyde + NADH + H+ (R01773, EC 1.1.1.3). Catalysed by homoserine dehydrogenase: VN24_07055, VN24_17805. Alternatively: L-Homoserine + NADP+ <=> L-Aspartate 4-semialdehyde + NADPH + H+ (R01775, EC 1.1.1.3). Catalysed by homoserine dehydrogenase: VN24_07055, VN24_17805.
4. L-Homoserine => O-Succinyl-L-homoserine. Succinyl-CoA + L-Homoserine <=> CoA + O-Succinyl-L-homoserine (R01777, EC 2.3.1.46). Catalysed by homoserine O-succinyltransferase/O-acetyltransferase: VN24_16240.
5. O-Succinyl-L-homoserine => L-Cystathionine. O-Succinyl-L-homoserine + L-Cysteine <=> L-Cystathionine + Succinate (R03260, EC 2.5.1.48). Catalysed by cystathionine gamma-synthase: VN24_07060, VN24_16245, VN24_22310.
6. From the product of step 3: L-Homoserine => O-Phospho-L-homoserine. ATP + L-Homoserine <=> ADP + O-Phospho-L-homoserine (R01771, EC 2.7.1.39). Catalysed by homoserine kinase: VN24_17810.
7. O-Phospho-L-homoserine => L-Cystathionine. Reaction R13363. No gene is listed for this step.
8. L-Cystathionine => L-Homocysteine. L-Cystathionine + H2O <=> L-Homocysteine + Ammonia + Pyruvate (R01286, EC 4.4.1.13). Catalysed by cysteine-S-conjugate beta-lyase: VN24_16250; cysteine-S-conjugate beta-lyase: VN24_11350.
9. L-Homocysteine => L-Methionine. 5-Methyltetrahydrofolate + L-Homocysteine <=> Tetrahydrofolate + L-Methionine (R00946, EC 2.1.1.13). Catalysed by 5-methyltetrahydrofolate--homocysteine methyltransferase: VN24_24115; methionine synthase / methylenetetrahydrofolate reductase (NADH): VN24_20100. Alternatively: 5-Methyltetrahydropteroyltri-L-glutamate + L-Homocysteine <=> Tetrahydropteroyltri-L-glutamate + L-Methionine (R04405, EC 2.1.1.14). Catalysed by 5-methyltetrahydropteroyltriglutamate--homocysteine methyltransferase: VN24_22815.

Histidine biosynthesis, PRPP => histidine (module M00026, complete in this genome):
1. 5-Phospho-alpha-D-ribose 1-diphosphate => 1-(5-Phospho-D-ribosyl)-ATP. 1-(5-Phospho-D-ribosyl)-ATP + Diphosphate <=> ATP + 5-Phospho-alpha-D-ribose 1-diphosphate (R01071, EC 2.4.2.17). Catalysed by ATP phosphoribosyltransferase: VN24_11080; ATP phosphoribosyltransferase regulatory subunit: VN24_11075.
2. 1-(5-Phospho-D-ribosyl)-ATP => Phosphoribosyl-AMP. 1-(5-Phospho-D-ribosyl)-ATP + H2O <=> Phosphoribosyl-AMP + Diphosphate (R04035, EC 3.6.1.31). Catalysed by phosphoribosyl-AMP cyclohydrolase / phosphoribosyl-ATP pyrophosphohydrolase: VN24_11110.
3. Phosphoribosyl-AMP => 5-(5-Phospho-D-ribosylaminoformimino)-1-(5-phosphoribosyl)-imidazole-4-carboxamide. Phosphoribosyl-AMP + H2O <=> 5-(5-Phospho-D-ribosylaminoformimino)-1-(5-phosphoribosyl)-imidazole-4-carboxamide (R04037, EC 3.5.4.19). Catalysed by phosphoribosyl-AMP cyclohydrolase / phosphoribosyl-ATP pyrophosphohydrolase: VN24_11110.
4. 5-(5-Phospho-D-ribosylaminoformimino)-1-(5-phosphoribosyl)-imidazole-4-carboxamide <=> N-(5'-Phospho-D-1'-ribulosylformimino)-5-amino-1-(5''-phospho-D-ribosyl)-4-imidazolecarboxamide (R04640, EC 5.3.1.16). Catalysed by phosphoribosylformimino-5-aminoimidazole carboxamide ribotide isomerase: VN24_11100.
5. N-(5'-Phospho-D-1'-ribulosylformimino)-5-amino-1-(5''-phospho-D-ribosyl)-4-imidazolecarboxamide => D-erythro-1-(Imidazol-4-yl)glycerol 3-phosphate. N-(5'-Phospho-D-1'-ribulosylformimino)-5-amino-1-(5''-phospho-D-ribosyl)-4-imidazolecarboxamide + L-Glutamine <=> D-erythro-1-(Imidazol-4-yl)glycerol 3-phosphate + 1-(5'-Phosphoribosyl)-5-amino-4-imidazolecarboxamide + L-Glutamate (R04558, EC 4.3.2.10). Catalysed by imidazole glycerol-phosphate synthase subunit HisF: VN24_11105; imidazole glycerol-phosphate synthase subunit HisH: hisH (VN24_11095).
6. D-erythro-1-(Imidazol-4-yl)glycerol 3-phosphate => 3-(Imidazol-4-yl)-2-oxopropyl phosphate. D-erythro-1-(Imidazol-4-yl)glycerol 3-phosphate <=> 3-(Imidazol-4-yl)-2-oxopropyl phosphate + H2O (R03457, EC 4.2.1.19). Catalysed by imidazoleglycerol-phosphate dehydratase: VN24_05730, VN24_11090.
7. 3-(Imidazol-4-yl)-2-oxopropyl phosphate => L-Histidinol phosphate. L-Histidinol phosphate + 2-Oxoglutarate <=> 3-(Imidazol-4-yl)-2-oxopropyl phosphate + L-Glutamate (R03243, EC 2.6.1.9). Catalysed by histidinol-phosphate aminotransferase: VN24_05765, VN24_21320.
8. L-Histidinol phosphate => L-Histidinol. L-Histidinol phosphate + H2O <=> L-Histidinol + Orthophosphate (R03013, EC 3.1.3.15). Catalysed by histidinol-phosphatase (PHP family): VN24_05740, VN24_09380, VN24_16180.
9. L-Histidinol => L-Histidinal. L-Histidinol + NAD+ <=> L-Histidinal + NADH + H+ (R03012, EC 1.1.1.23). Catalysed by histidinol dehydrogenase: VN24_05795, VN24_11085.
10. L-Histidinal => L-Histidine. L-Histidinal + H2O + NAD+ <=> L-Histidine + NADH + H+ (R01163, EC 1.1.1.23). Catalysed by histidinol dehydrogenase: VN24_05795, VN24_11085.

Shikimate pathway, phosphoenolpyruvate + erythrose-4P => chorismate (module M00022, complete in this genome):
1. Phosphoenolpyruvate + D-Erythrose 4-phosphate => 2-Dehydro-3-deoxy-D-arabino-heptonate 7-phosphate. Phosphoenolpyruvate + D-Erythrose 4-phosphate + H2O <=> 2-Dehydro-3-deoxy-D-arabino-heptonate 7-phosphate + Orthophosphate (R01826, EC 2.5.1.54). Catalysed by 3-deoxy-7-phosphoheptulonate synthase: VN24_16340.
2. 2-Dehydro-3-deoxy-D-arabino-heptonate 7-phosphate => 3-Dehydroquinate. 2-Dehydro-3-deoxy-D-arabino-heptonate 7-phosphate <=> 3-Dehydroquinate + Orthophosphate (R03083, EC 4.2.3.4). Catalysed by 3-dehydroquinate synthase: VN24_24705.
3. 3-Dehydroquinate => 3-Dehydroshikimate. 3-Dehydroquinate <=> 3-Dehydroshikimate + H2O (R03084, EC 4.2.1.10). Catalysed by 3-dehydroquinate dehydratase II: VN24_25340.
4. 3-Dehydroshikimate => Shikimate. Shikimate + NADP+ <=> 3-Dehydroshikimate + NADPH + H+ (R02413, EC 1.1.1.25). Catalysed by shikimate dehydrogenase: VN24_18895, VN24_23650.
5. Shikimate => Shikimate 3-phosphate. ATP + Shikimate <=> ADP + Shikimate 3-phosphate (R02412, EC 2.7.1.71). Catalysed by shikimate kinase: VN24_19895.
6. Shikimate 3-phosphate => 5-O-(1-Carboxyvinyl)-3-phosphoshikimate. Phosphoenolpyruvate + Shikimate 3-phosphate <=> Orthophosphate + 5-O-(1-Carboxyvinyl)-3-phosphoshikimate (R03460, EC 2.5.1.19). Catalysed by 3-phosphoshikimate 1-carboxyvinyltransferase: VN24_19900.
7. 5-O-(1-Carboxyvinyl)-3-phosphoshikimate => Chorismate. 5-O-(1-Carboxyvinyl)-3-phosphoshikimate <=> Chorismate + Orthophosphate (R01714, EC 4.2.3.5). Catalysed by chorismate synthase: VN24_03505, VN24_24710.

Glycolysis, core module involving three-carbon compounds (module M00002, complete in this genome):
1. Glycerone phosphate <=> D-Glyceraldehyde 3-phosphate. D-Glyceraldehyde 3-phosphate <=> Glycerone phosphate (R01015, EC 5.3.1.1). Catalysed by triosephosphate isomerase (TIM): tpiA (VN24_11205).
2. D-Glyceraldehyde 3-phosphate <=> 3-Phospho-D-glyceroyl phosphate. D-Glyceraldehyde 3-phosphate + Orthophosphate + NAD+ <=> 3-Phospho-D-glyceroyl phosphate + NADH + H+ (R01061, EC 1.2.1.12). Catalysed by glyceraldehyde 3-phosphate dehydrogenase (phosphorylating): VN24_06360, VN24_11195.
3. 3-Phospho-D-glyceroyl phosphate <=> 3-Phospho-D-glycerate. ATP + 3-Phospho-D-glycerate <=> ADP + 3-Phospho-D-glyceroyl phosphate (R01512, EC 2.7.2.3). Catalysed by phosphoglycerate kinase: pgk (VN24_11200).
4. 3-Phospho-D-glycerate <=> 2-Phospho-D-glycerate. 2-Phospho-D-glycerate <=> 3-Phospho-D-glycerate (R01518, EC 5.4.2.11, 5.4.2.12). Catalysed by 2,3-bisphosphoglycerate-independent phosphoglycerate mutase: VN24_11210; 2,3-bisphosphoglycerate-dependent phosphoglycerate mutase: VN24_24645.
5. 2-Phospho-D-glycerate <=> Phosphoenolpyruvate. 2-Phospho-D-glycerate <=> Phosphoenolpyruvate + H2O (R00658, EC 4.2.1.11). Catalysed by enolase 1/2/3: eno (VN24_11215).
6. Phosphoenolpyruvate => Pyruvate. ATP + Pyruvate <=> ADP + Phosphoenolpyruvate (R00200, EC 2.7.1.40). Catalysed by pyruvate kinase: VN24_00675, VN24_17320.

Ornithine biosynthesis, glutamate => ornithine (module M00028, complete in this genome):
1. L-Glutamate => N-Acetyl-L-glutamate. Acetyl-CoA + L-Glutamate <=> CoA + N-Acetyl-L-glutamate (R00259, EC 2.3.1.1). Catalysed by amino-acid N-acetyltransferase: VN24_19155; glutamate N-acetyltransferase / amino-acid N-acetyltransferase: VN24_07840; N-acetylglutamate synthase: VN24_23340.
2. N-Acetyl-L-glutamate => N-Acetyl-L-glutamate 5-phosphate. ATP + N-Acetyl-L-glutamate <=> ADP + N-Acetyl-L-glutamate 5-phosphate (R02649, EC 2.7.2.8). Catalysed by acetylglutamate kinase: VN24_07835.
3. N-Acetyl-L-glutamate 5-phosphate => N-Acetyl-L-glutamate 5-semialdehyde. N-Acetyl-L-glutamate 5-semialdehyde + Orthophosphate + NADP+ <=> N-Acetyl-L-glutamate 5-phosphate + NADPH + H+ (R03443, EC 1.2.1.38). Catalysed by N-acetyl-gamma-glutamyl-phosphate reductase: argC (VN24_07845).
4. N-Acetyl-L-glutamate 5-semialdehyde => N-Acetylornithine. N-Acetylornithine + 2-Oxoglutarate <=> N-Acetyl-L-glutamate 5-semialdehyde + L-Glutamate (R02283, EC 2.6.1.11). Catalysed by acetylornithine/N-succinyldiaminopimelate aminotransferase: VN24_07830.
5. N-Acetylornithine => L-Ornithine. N-Acetylornithine + L-Glutamate <=> L-Ornithine + N-Acetyl-L-glutamate (R02282, EC 2.3.1.35). Catalysed by glutamate N-acetyltransferase / amino-acid N-acetyltransferase: VN24_07840.

Pentose phosphate pathway, non-oxidative phase, fructose-6P => ribose-5P (module M00007, complete in this genome):
1. D-Fructose 6-phosphate + D-Glyceraldehyde 3-phosphate <=> D-Erythrose 4-phosphate + D-Xylulose 5-phosphate (R01067, EC 2.2.1.1). Catalysed by transketolase: VN24_02865, VN24_04680.
2. D-Erythrose 4-phosphate + D-Fructose 6-phosphate <=> Sedoheptulose 7-phosphate + D-Glyceraldehyde 3-phosphate. Sedoheptulose 7-phosphate + D-Glyceraldehyde 3-phosphate <=> D-Erythrose 4-phosphate + D-Fructose 6-phosphate (R08575, EC 2.2.1.2). Catalysed by transaldolase: VN24_02940.
3. Sedoheptulose 7-phosphate + D-Glyceraldehyde 3-phosphate <=> D-Ribose 5-phosphate + D-Xylulose 5-phosphate (R01641, EC 2.2.1.1). Catalysed by transketolase: VN24_02865, VN24_04680.
4. D-Xylulose 5-phosphate <=> D-Ribulose 5-phosphate. D-Ribulose 5-phosphate <=> D-Xylulose 5-phosphate (R01529, EC 5.1.3.1). Catalysed by ribulose-phosphate 3-epimerase: VN24_20165.
5. D-Ribulose 5-phosphate <=> D-Ribose 5-phosphate. D-Ribose 5-phosphate <=> D-Ribulose 5-phosphate (R01056, EC 5.3.1.6). Catalysed by ribose 5-phosphate isomerase A: VN24_08565; ribose 5-phosphate isomerase B: VN24_08320.

Formaldehyde assimilation, ribulose monophosphate pathway (module M00345, complete in this genome):
1. D-Ribulose 5-phosphate + Formaldehyde <=> D-arabino-Hex-3-ulose 6-phosphate (R05338, EC 4.1.2.43). Catalysed by 3-hexulose-6-phosphate synthase: VN24_01055, VN24_04705.
2. D-arabino-Hex-3-ulose 6-phosphate <=> D-Fructose 6-phosphate (R05339, EC 5.3.1.27). Catalysed by 6-phospho-3-hexuloisomerase: VN24_01050, VN24_04700.
3. D-Fructose 6-phosphate <=> D-Fructose 1,6-bisphosphate. ATP + D-Fructose 6-phosphate <=> ADP + D-Fructose 1,6-bisphosphate (R00756, EC 2.7.1.11). Catalysed by 6-phosphofructokinase 1: VN24_00485.
4. D-Fructose 1,6-bisphosphate <=> D-Glyceraldehyde 3-phosphate. D-Fructose 1,6-bisphosphate <=> Glycerone phosphate + D-Glyceraldehyde 3-phosphate (R01068, EC 4.1.2.13). Catalysed by fructose-bisphosphate aldolase, class II: kbaY (VN24_10920).

Serine biosynthesis, glycerate-3P => serine (module M00020, complete in this genome):
1. 3-Phospho-D-glycerate <=> 3-Phosphonooxypyruvate. 3-Phospho-D-glycerate + NAD+ <=> 3-Phosphonooxypyruvate + NADH + H+ (R01513, EC 1.1.1.95). Catalysed by D-3-phosphoglycerate dehydrogenase / 2-oxoglutarate reductase: VN24_03060, VN24_05750, VN24_24925.
2. 3-Phosphonooxypyruvate <=> O-Phospho-L-serine. O-Phospho-L-serine + 2-Oxoglutarate <=> 3-Phosphonooxypyruvate + L-Glutamate (R04173, EC 2.6.1.52). Catalysed by phosphoserine aminotransferase: VN24_16355.
3. O-Phospho-L-serine => L-Serine. O-Phospho-L-serine + H2O <=> L-Serine + Orthophosphate (R00582, EC 3.1.3.3). Catalysed by phosphoserine phosphatase: VN24_24125.

Citrate cycle, first carbon oxidation, oxaloacetate => 2-oxoglutarate (module M00010, complete in this genome):
1. Oxaloacetate + Acetyl-CoA => Citrate. Citrate + CoA <=> Acetyl-CoA + H2O + Oxaloacetate (R00351, EC 2.3.3.1, 2.3.3.5). Catalysed by citrate synthase: VN24_21970; 2-methylcitrate synthase: VN24_17350.
2. Citrate => Isocitrate. Citrate <=> cis-Aconitate + H2O (R01325, EC 4.2.1.3). Catalysed by aconitate hydratase A / 2-methylisocitrate dehydratase: VN24_07140. Then: Isocitrate <=> cis-Aconitate + H2O (R01900, EC 4.2.1.3). Catalysed by aconitate hydratase A / 2-methylisocitrate dehydratase: VN24_07140. Alternatively: Citrate <=> Isocitrate (R01324, EC 4.2.1.3). Catalysed by aconitate hydratase A / 2-methylisocitrate dehydratase: VN24_07140.
3. Isocitrate => 2-Oxoglutarate. Isocitrate + NADP+ <=> Oxalosuccinate + NADPH + H+ (R01899, EC 1.1.1.42). Catalysed by isocitrate dehydrogenase: VN24_17355. Then: Oxalosuccinate <=> 2-Oxoglutarate + CO2 (R00268, EC 1.1.1.42). Catalysed by isocitrate dehydrogenase: VN24_17355. Alternatively: Isocitrate + NADP+ <=> 2-Oxoglutarate + CO2 + NADPH + H+ (R00267, EC 1.1.1.42). Catalysed by isocitrate dehydrogenase: VN24_17355.

Proline biosynthesis, glutamate => proline (module M00015, complete in this genome):
1. L-Glutamate => L-Glutamyl 5-phosphate. ATP + L-Glutamate <=> ADP + L-Glutamyl 5-phosphate (R00239, EC 2.7.2.11). Catalysed by glutamate 5-kinase: VN24_24465.
2. L-Glutamyl 5-phosphate => L-Glutamate 5-semialdehyde. L-Glutamate 5-semialdehyde + Orthophosphate + NADP+ <=> L-Glutamyl 5-phosphate + NADPH + H+ (R03313, EC 1.2.1.41). Catalysed by glutamate-5-semialdehyde dehydrogenase: proA (VN24_24470).
3. L-Glutamate 5-semialdehyde => (S)-1-Pyrroline-5-carboxylate. L-Glutamate 5-semialdehyde <=> (S)-1-Pyrroline-5-carboxylate + H2O (R03314). Non-enzymatic.
4. (S)-1-Pyrroline-5-carboxylate => L-Proline. L-Proline + NADP+ <=> (S)-1-Pyrroline-5-carboxylate + NADPH + H+ (R01251, EC 1.5.1.2). Catalysed by pyrroline-5-carboxylate reductase: VN24_24475.

Arginine biosynthesis, ornithine => arginine (module M00844, complete in this genome):
1. Carbamoyl phosphate + L-Ornithine => L-Citrulline. Carbamoyl phosphate + L-Ornithine <=> Orthophosphate + L-Citrulline (R01398, EC 2.1.3.3). Catalysed by ornithine carbamoyltransferase: VN24_07825.
2. L-Citrulline + L-Aspartate => N-(L-Arginino)succinate. ATP + L-Citrulline + L-Aspartate <=> AMP + Diphosphate + N-(L-Arginino)succinate (R01954, EC 6.3.4.5). Catalysed by argininosuccinate synthase: VN24_07820.
3. N-(L-Arginino)succinate => L-Arginine + Fumarate. N-(L-Arginino)succinate <=> Fumarate + L-Arginine (R01086, EC 4.3.2.1). Catalysed by argininosuccinate lyase: VN24_07815, VN24_14705.

Cysteine biosynthesis, serine => cysteine (module M00021, complete in this genome):
1. L-Serine => O-Acetyl-L-serine. L-Serine + Acetyl-CoA <=> O-Acetyl-L-serine + CoA (R00586, EC 2.3.1.30). Catalysed by serine O-acetyltransferase: VN24_07785, VN24_12530.
2. O-Acetyl-L-serine + Hydrogen sulfide => L-Cysteine. O-Acetyl-L-serine + Hydrogen sulfide <=> L-Cysteine + Acetate (R00897, EC 2.5.1.47). Catalysed by cysteine synthase: VN24_03790, VN24_10620, VN24_12030.

Lysine biosynthesis, succinyl-DAP pathway, aspartate => lysine (module M00016, partly present):
1. L-Aspartate => 4-Phospho-L-aspartate. Reaction R00480 (VN24_21145, VN24_25325), as in step 1 of module M00525.
2. 4-Phospho-L-aspartate => L-Aspartate 4-semialdehyde. Reaction R02291 (VN24_21140, VN24_22800), as in step 2 of module M00525.
3. L-Aspartate 4-semialdehyde => (2S,4S)-4-Hydroxy-2,3,4,5-tetrahydrodipicolinate. Reaction R10147 (VN24_09550, VN24_21150), as in step 3 of module M00525.
4. (2S,4S)-4-Hydroxy-2,3,4,5-tetrahydrodipicolinate => 2,3,4,5-Tetrahydrodipicolinate. Reaction R04198 (VN24_24585), as in step 4 of module M00525. Alternatively: Reaction R04199 (VN24_24585), as in step 4 of module M00525.
5. 2,3,4,5-Tetrahydrodipicolinate => N-Succinyl-2-L-amino-6-oxoheptanedioate. Reaction R04365. No gene is listed for this step.
6. N-Succinyl-2-L-amino-6-oxoheptanedioate => N-Succinyl-LL-2,6-diaminoheptanedioate. N-Succinyl-LL-2,6-diaminoheptanedioate + 2-Oxoglutarate <=> N-Succinyl-2-L-amino-6-oxoheptanedioate + L-Glutamate (R04475, EC 2.6.1.17). Catalysed by acetylornithine/N-succinyldiaminopimelate aminotransferase: VN24_07830.
7. N-Succinyl-LL-2,6-diaminoheptanedioate => LL-2,6-Diaminoheptanedioate. N-Succinyl-LL-2,6-diaminoheptanedioate + H2O <=> Succinate + LL-2,6-Diaminoheptanedioate (R02734, EC 3.5.1.18). Catalysed by succinyl-diaminopimelate desuccinylase: VN24_05735.
8. LL-2,6-Diaminoheptanedioate => meso-2,6-Diaminoheptanedioate. Reaction R02735 (VN24_20095), as in step 8 of module M00525.
9. meso-2,6-Diaminoheptanedioate => L-Lysine. Reaction R00451 (VN24_25040), as in step 9 of module M00525.

Tryptophan biosynthesis, chorismate => tryptophan (module M00023, partly present):
1. Chorismate => Anthranilate. Chorismate + Ammonia <=> Anthranilate + Pyruvate + H2O (R00985, EC 4.1.3.27). Catalysed by anthranilate synthase component I: VN24_24695. Alternatively: Chorismate + L-Glutamine <=> Anthranilate + Pyruvate + L-Glutamate (R00986, EC 4.1.3.27). Catalysed by anthranilate synthase component I: VN24_24695.
2. Anthranilate => N-(5-Phospho-D-ribosyl)anthranilate. N-(5-Phospho-D-ribosyl)anthranilate + Diphosphate <=> Anthranilate + 5-Phospho-alpha-D-ribose 1-diphosphate (R01073, EC 2.4.2.18). Catalysed by anthranilate phosphoribosyltransferase: VN24_17435, VN24_24690.
3. N-(5-Phospho-D-ribosyl)anthranilate <=> 1-(2-Carboxyphenylamino)-1-deoxy-D-ribulose 5-phosphate (R03509, EC 5.3.1.24). Catalysed by phosphoribosylanthranilate isomerase: VN24_24680.
4. 1-(2-Carboxyphenylamino)-1-deoxy-D-ribulose 5-phosphate => Indoleglycerol phosphate. 1-(2-Carboxyphenylamino)-1-deoxy-D-ribulose 5-phosphate <=> Indoleglycerol phosphate + CO2 + H2O (R03508, EC 4.1.1.48). Catalysed by indole-3-glycerol phosphate synthase: VN24_24685.
5. Indoleglycerol phosphate => L-Tryptophan. L-Serine + Indoleglycerol phosphate <=> L-Tryptophan + D-Glyceraldehyde 3-phosphate + H2O (R02722, EC 4.2.1.20). Catalysed by tryptophan synthase alpha chain: VN24_05655, VN24_24670; tryptophan synthase beta chain: VN24_24675.

Cysteine biosynthesis, methionine => cysteine (module M00609, partly present):
1. L-Methionine => S-Adenosyl-L-methionine. Orthophosphate + Diphosphate + S-Adenosyl-L-methionine <=> ATP + L-Methionine + H2O (R00177, EC 2.5.1.6). Catalysed by S-adenosylmethionine synthetase: VN24_08000.
2. S-Adenosyl-L-methionine <=> S-Adenosyl-L-homocysteine (R10404, EC 2.1.1.-). Catalysed by putative AdoMet-dependent methyltransferase: VN24_22980.
3. S-Adenosyl-L-homocysteine => S-Ribosyl-L-homocysteine. S-Adenosyl-L-homocysteine + H2O <=> S-Ribosyl-L-homocysteine + Adenine (R00194, EC 3.2.2.9). Catalysed by adenosylhomocysteine nucleosidase: VN24_19950.
4. S-Ribosyl-L-homocysteine => L-Homocysteine. Reaction R01291. No gene is listed for this step.
5. L-Homocysteine => L-Cystathionine. Reaction R10305. No gene is listed for this step.
6. L-Cystathionine => L-Cysteine. L-Cystathionine + H2O <=> L-Cysteine + Ammonia + 2-Oxobutanoate (R01001, EC 4.4.1.1). Catalysed by cystathionine gamma-lyase / homocysteine desulfhydrase: VN24_22970.

Phenylalanine biosynthesis, chorismate => phenylpyruvate => phenylalanine (module M00024, partly present):
1. Chorismate <=> Prephenate (R01715, EC 5.4.99.5). Catalysed by chorismate mutase: VN24_24700; chorismate mutase: VN24_17800.
2. Prephenate => Phenylpyruvate. Prephenate <=> Phenylpyruvate + H2O + CO2 (R01373, EC 4.2.1.51, 4.2.1.91). Catalysed by cyclohexadienyl dehydratase: VN24_09355; prephenate dehydratase: VN24_17815.
3. Phenylpyruvate => L-Phenylalanine. L-Phenylalanine + 2-Oxoglutarate <=> Phenylpyruvate + L-Glutamate (R00694, EC 2.6.1.1, 2.6.1.9). Catalysed by histidinol-phosphate aminotransferase: VN24_05765, VN24_21320; aspartate aminotransferase: VN24_20665.

Tyrosine biosynthesis, chorismate => HPP => tyrosine (module M00025, partly present):
1. Chorismate => Prephenate. Reaction R01715 (VN24_24700, VN24_17800), as in step 1 of module M00024.
2. Prephenate => 3-(4-Hydroxyphenyl)pyruvate. Prephenate + NAD+ <=> 3-(4-Hydroxyphenyl)pyruvate + CO2 + NADH + H+ (R01728, EC 1.3.1.12). Catalysed by prephenate dehydrogenase: VN24_24665.
3. 3-(4-Hydroxyphenyl)pyruvate => L-Tyrosine. L-Tyrosine + 2-Oxoglutarate <=> 3-(4-Hydroxyphenyl)pyruvate + L-Glutamate (R00734, EC 2.6.1.1, 2.6.1.9). Catalysed by histidinol-phosphate aminotransferase: VN24_05765, VN24_21320; aspartate aminotransferase: VN24_20665.

Isoleucine biosynthesis, pyruvate => 2-oxobutanoate (module M00535, partly present):
1. Pyruvate => (R)-2-Methylmalate. Reaction R07399. No gene is listed for this step.
2. (R)-2-Methylmalate => 2-Methylmaleate. (R)-2-Methylmalate <=> 2-Methylmaleate + H2O (R03896, EC 4.2.1.35). Catalysed by 3-isopropylmalate/(R)-2-methylmalate dehydratase large subunit: VN24_24440; 3-isopropylmalate/(R)-2-methylmalate dehydratase small subunit: VN24_24435.
3. 2-Methylmaleate => D-erythro-3-Methylmalate. 2-Methylmaleate + H2O <=> D-erythro-3-Methylmalate (R03898, EC 4.2.1.35). Catalysed by 3-isopropylmalate/(R)-2-methylmalate dehydratase large subunit: VN24_24440; 3-isopropylmalate/(R)-2-methylmalate dehydratase small subunit: VN24_24435.
4. D-erythro-3-Methylmalate => 2-Oxobutanoate. 2-Oxobutanoate + CO2 + NADH + H+ <=> D-erythro-3-Methylmalate + NAD+ (R00994, EC 1.1.1.85). Catalysed by 3-isopropylmalate dehydrogenase: VN24_02385.

Further reactions:
  2,3,4,5-Tetrahydrodipicolinate => LL-2,6-Diaminoheptanedioate. LL-2,6-Diaminoheptanedioate + 2-Oxoglutarate <=> 2,3,4,5-Tetrahydrodipicolinate + L-Glutamate + H2O (R07613, EC 2.6.1.83). Catalysed by LL-diaminopimelate aminotransferase: VN24_02065.
  L-Threonine => 2-Oxobutanoate. L-Threonine <=> 2-Oxobutanoate + Ammonia (R00996, EC 4.3.1.19). Catalysed by threonine dehydratase: VN24_07590.
  L-Arginine => L-Ornithine + Urea. L-Arginine + H2O <=> L-Ornithine + Urea (R00551, EC 3.5.3.1). Catalysed by arginase: VN24_20535, VN24_22180.
  O-Phospho-L-homoserine => L-Threonine. O-Phospho-L-homoserine + H2O <=> L-Threonine + Orthophosphate (R01466, EC 4.2.3.1). Catalysed by threonine synthase: VN24_08920, VN24_16605, VN24_22370.
  L-Arogenate => L-Phenylalanine. L-Arogenate <=> L-Phenylalanine + H2O + CO2 (R00691, EC 4.2.1.51, 4.2.1.91). Catalysed by cyclohexadienyl dehydratase: VN24_09355; prephenate dehydratase: VN24_17815.
  D-Ribose 5-phosphate => 5-Phospho-alpha-D-ribose 1-diphosphate. ATP + D-Ribose 5-phosphate <=> AMP + 5-Phospho-alpha-D-ribose 1-diphosphate (R01049, EC 2.7.6.1). Catalysed by ribose-phosphate pyrophosphokinase: VN24_11120.
  3-Methyl-2-oxobutanoic acid => alpha-Isopropylmalate. alpha-Isopropylmalate + CoA <=> Acetyl-CoA + 3-Methyl-2-oxobutanoic acid + H2O (R01213, EC 2.3.3.13). Catalysed by 2-isopropylmalate synthase: VN24_00385, VN24_02390, VN24_04010.
  alpha-Isopropylmalate => (2R,3S)-3-Isopropylmalate. (2R,3S)-3-Isopropylmalate <=> alpha-Isopropylmalate (R10170, EC 4.2.1.33). Catalysed by 3-isopropylmalate/(R)-2-methylmalate dehydratase large subunit: VN24_24440; 3-isopropylmalate/(R)-2-methylmalate dehydratase small subunit: VN24_24435.
  (2R,3S)-3-Isopropylmalate => 4-Methyl-2-oxopentanoate. (2R,3S)-3-Isopropylmalate + NAD+ <=> 4-Methyl-2-oxopentanoate + CO2 + NADH + H+ (R10052, EC 1.1.1.85). Catalysed by 3-isopropylmalate dehydrogenase: VN24_02385.
  L-Aspartate <=> Oxaloacetate. L-Aspartate + 2-Oxoglutarate <=> Oxaloacetate + L-Glutamate (R00355, EC 2.6.1.1). Catalysed by aspartate aminotransferase: VN24_20665.
  L-Aspartate => L-Asparagine. ATP + L-Aspartate + L-Glutamine + H2O <=> AMP + Diphosphate + L-Asparagine + L-Glutamate (R00578, EC 6.3.5.4). Catalysed by asparagine synthase (glutamine-hydrolysing): VN24_17425.
  L-Glutamate => L-Glutamine. ATP + L-Glutamate + Ammonia <=> ADP + Orthophosphate + L-Glutamine (R00253, EC 6.3.1.2). Catalysed by glutamine synthetase: VN24_16345, VN24_17480, VN24_24165.
  L-Glutamine => L-Glutamate. 2 L-Glutamate + NADP+ <=> L-Glutamine + 2-Oxoglutarate + NADPH + H+ (R00114, EC 1.4.1.13). Catalysed by glutamate synthase (NADPH) large chain: VN24_04350; glutamate synthase (NADPH) small chain: VN24_23975.
  Glycine <=> L-Serine. 5,10-Methylenetetrahydrofolate + Glycine + H2O <=> Tetrahydrofolate + L-Serine (R00945, EC 2.1.2.1). Catalysed by glycine hydroxymethyltransferase: glyA (VN24_07455), VN24_08310.
  L-Serine => Pyruvate. L-Serine <=> Pyruvate + Ammonia (R00220, EC 4.3.1.17, 4.3.1.19). Catalysed by L-serine dehydratase: VN24_07435, VN24_07440, VN24_22480; threonine dehydratase: VN24_07590.
  (S)-1-Pyrroline-5-carboxylate => L-Proline. L-Proline + NAD+ <=> (S)-1-Pyrroline-5-carboxylate + NADH + H+ (R01248, EC 1.5.1.2). Catalysed by pyrroline-5-carboxylate reductase: VN24_24475.
  O-Phospho-L-serine => L-Cysteine. O-Phospho-L-serine + Hydrogen sulfide <=> L-Cysteine + Orthophosphate (R07274, EC 2.5.1.47). Catalysed by cysteine synthase: VN24_03790, VN24_10620, VN24_12030.
  O-Acetyl-L-serine => S-Sulfo-L-cysteine. O-Acetyl-L-serine + Thiosulfate <=> S-Sulfo-L-cysteine + Acetate (R03132, EC 2.5.1.144). Catalysed by S-sulfo-L-cysteine synthase (O-acetyl-L-serine-dependent): VN24_07810.
  L-Histidinol => L-Histidine. L-Histidinol + 2 NAD+ + H2O <=> L-Histidine + 2 NADH + 2 H+ (R01158, EC 1.1.1.23). Catalysed by histidinol dehydrogenase: VN24_05795, VN24_11085.
  L-Leucine <=> 4-Methyl-2-oxopentanoate. L-Leucine + 2-Oxoglutarate <=> 4-Methyl-2-oxopentanoate + L-Glutamate (R01090, EC 2.6.1.42). Catalysed by branched-chain amino acid aminotransferase: VN24_13915.

Modules complete in this genome:
  Lysine biosynthesis, DAP aminotransferase pathway, aspartate => lysine (M00527)
  Valine/isoleucine biosynthesis, pyruvate => valine / 2-oxobutanoate => isoleucine (M00019)
  Serine biosynthesis, glycerate-3P => serine (M00020)
  Cysteine biosynthesis, serine => cysteine (M00021)
  Shikimate pathway, phosphoenolpyruvate + erythrose-4P => chorismate (M00022)
  Histidine biosynthesis, PRPP => histidine (M00026)
  Ornithine biosynthesis, glutamate => ornithine (M00028)
  Formaldehyde assimilation, ribulose monophosphate pathway (M00345)
  Citrate cycle, first carbon oxidation, oxaloacetate => 2-oxoglutarate (M00010)
  Glycolysis, core module involving three-carbon compounds (M00002)
  PRPP biosynthesis, ribose-5P => PRPP (M00005)
  Lysine biosynthesis, acetyl-DAP pathway, aspartate => lysine (M00525)
  Pentose phosphate pathway, non-oxidative phase, fructose-6P => ribose-5P (M00007)
  Proline biosynthesis, glutamate => proline (M00015)
  Methionine biosynthesis, aspartate => homoserine => methionine (M00017)
  Threonine biosynthesis, aspartate => homoserine => threonine (M00018)
  Isoleucine biosynthesis, threonine => 2-oxobutanoate => isoleucine (M00570)
  Pentose phosphate pathway, archaea, fructose-6P => ribose-5P (M00580)
  Leucine biosynthesis, 2-oxoisovalerate => 2-oxoisocaproate (M00432)
  Arginine biosynthesis, ornithine => arginine (M00844)
